# Adenine and Adenosine Salvage III (PW686793)

Organism: Bacteroides sp. 1_1_30
Category: Metabolic
Propagated by homology from PW002072

## Description
Adenosine is first incorporated into the cytosol through either a nupG or a nupC transporter. Once in the cytosol, adenosine is degraded into adenine by reacting with a water and a adenosine nucleosidase, releasing a D-ribofuranose and a adenine. The adenine then reacts with a PRPP through a adenine phosphoribosyltransferase resulting in the release of a pyrophosphate and an AMP . The AMP in turn reacts with a water molecule through a AMP nucleosidase resulting in the release of a D-ribofuranose 5-phosphate and a adenine.